Dioxin degradation in Burkholderia sp. YI23
Subsystem of Path2Models BMID000000141872, a genome-scale metabolic model of Burkholderia sp. YI23. It holds 5 reactions and 11 genes.
The model assigns no subsystems; reactions are grouped by the KEGG pathway of their KEGG reaction, so a group may be only a fragment of its pathway. Arrows are two-way because the pipeline did not curate directions.

- H(+) + NADH(2-) + biphenyl + dioxygen <-> (1S,2R)-3-phenylcyclohexa-3,5-diene-1,2-diol + NAD(+) in the intracellular. biphenyl,NADH2:oxygen oxidoreductase (2,3-hydroxylating) (EC 1.14.12.18), encoded by BYI23_B001560 or BYI23_C011400 or BYI23_C013140 or BYI23_D003200 or BYI23_D006370 or BYI23_D006380 or BYI23_D006900 or BYI23_D008290.
- H(+) + biphenyl + dioxygen + NADPH <-> (1S,2R)-3-phenylcyclohexa-3,5-diene-1,2-diol + NADP(+) in the intracellular. biphenyl,NADH:oxygen oxidoreductase (2,3-hydroxylating) (EC 1.14.12.18), encoded by BYI23_B001560 or BYI23_C011400 or BYI23_C013140 or BYI23_D003200 or BYI23_D006370 or BYI23_D006380 or BYI23_D006900 or BYI23_D008290.
- H(+) + dioxygen + NADPH + 4-chlorobiphenyl <-> NADP(+) + (1S,2R)-3-(4-chlorophenyl)cyclohexa-3,5-diene-1,2-diol in the intracellular. R05262 (EC 1.14.12.18), encoded by BYI23_B001560 or BYI23_C011400 or BYI23_C013140 or BYI23_D003200 or BYI23_D006370 or BYI23_D006380 or BYI23_D006900 or BYI23_D008290.
- H(+) + NADH(2-) + dioxygen + 4-chlorobiphenyl <-> (1S,2R)-3-(4-chlorophenyl)cyclohexa-3,5-diene-1,2-diol + NAD(+) in the intracellular. biphenyl,NADH:oxygen oxidoreductase (2,3-hydroxylating) (EC 1.14.12.18), encoded by BYI23_B001560 or BYI23_C011400 or BYI23_C013140 or BYI23_D003200 or BYI23_D006370 or BYI23_D006380 or BYI23_D006900 or BYI23_D008290.
- (3E)-2-oxohex-3-enedioate <-> (3E)-2-oxohex-3-enedioate in the intracellular. R03966 (EC 5.3.2.-, 5.3.2.6), encoded by BYI23_C005700 or BYI23_C007090 or BYI23_D007230.